One subsystem of v4.1.2 (Halion1/dFBA-Y.lipo), a genome-scale metabolic model of Yarrowia lipolytica: 3 reactions and 3 genes.

- glutathione + L-alanine → L-cysteinylglycine + L-gamma-glutamyl-L-alanine in the cytoplasm. g-glutamyltransferase (EC 2.3.2.2, 3.4.19.13), encoded by YALI0C11363g. Reaction included due to orthology with S. cerevisiae gene, added by getModelFromHomology
- H+ + L-glutamate → CO2 + gamma-aminobutyrate in the cytoplasm. glutamate decarboxylase (EC 4.1.1.15), encoded by YALI0F08415g. PMID 11031268. Reaction included due to orthology and bidirectional BLAST with S. cerevisiae gene, added by getModelFromHomology
- H2O + L-glutamate + NAD → 2-oxoglutarate + ammonium + H+ + NADH in the cytoplasm. glutamate dehydrogenase (NAD) (EC 1.4.1.2), encoded by YALI0E09603g. PMID 14554197. Reaction included due to orthology and bidirectional BLAST with S. cerevisiae gene, added by getModelFromHomology

Subsystem: Taurine and hypotaurine metabolism